Legionella pneumophila subsp. pneumophila str. Philadelphia 1 SEED model (ModelSEED/ProjectNotebooks): pyrimidine conversions
Organism: Legionella pneumophila subsp. pneumophila str. Philadelphia 1
32 reactions and 16 genes.

1. ATP:CMP phosphotransferase, EC 2.7.4.14
   ATP + CMP <=> ADP + CDP  (cytosol)
   Genes: peg.224

2. ATP:nucleoside-diphosphate phosphatransferase, EC 2.7.4.6
   ATP + CDP <=> ADP + CTP  (cytosol)
   Genes: peg.369

3. UTP:ammonia ligase(ADP-forming), EC 6.3.4.2
   ATP + NH3 + UTP <=> ADP + Phosphate + CTP + 2 H+  (cytosol)
   Genes: peg.2099

4. CTP aminohydrolase, EC 3.5.4.13
   H2O + CTP + H+ => NH3 + UTP  (cytosol)
   Genes: peg.2894

5. UTP:cytidine 5'-phosphotransferase, EC 2.7.1.48
   UTP + Cytidine <=> UDP + CMP  (cytosol)
   Genes: peg.1693 or peg.688

6. UTP:ammonia ligase(ADP-forming), EC 6.3.4.2
   H2O + ATP + L-Glutamine + UTP => ADP + Phosphate + L-Glutamate + CTP + 2 H+  (cytosol)
   Genes: peg.2099

7. ATP:nucleoside-diphosphate phosphatransferase, EC 2.7.4.6
   ATP + UDP <=> ADP + UTP  (cytosol)
   Genes: peg.369

8. 2'-Deoxycytidine 5'-monophosphate phosphohydrolase, EC 3.1.3.5
   H2O + dCMP => Phosphate + H+ + Deoxycytidine  (cytosol)
   Genes: peg.2627

9. Deoxycytidine aminohydrolase, EC 3.5.4.5
   H2O + H+ + Deoxycytidine => NH3 + Deoxyuridine  (cytosol)
   Genes: peg.239

10. ATP:deoxyuridine 5'-phosphotransferase, EC 2.7.1.21
   ATP + Deoxyuridine <=> ADP + dUMP  (cytosol)
   Genes: peg.2302

11. 5,10-Methylenetetrahydrofolate:dUMP C-methyltransferase, EC 2.1.1.45
   5-10-Methylenetetrahydrofolate + dUMP => dTMP + Dihydrofolate  (cytosol)
   Genes: peg.2807

12. ATP:dTMP phosphotransferase, EC 2.7.4.9
   ATP + dTMP <=> ADP + dTDP  (cytosol)
   Genes: peg.203

13. ATP:nucleoside-diphosphate phosphatransferase, EC 2.7.4.6
   ATP + dTDP <=> ADP + TTP  (cytosol)
   Genes: peg.369

14. ATP:thymidine 5'-phosphotransferase, EC 2.7.1.21
   ATP + Thymidine <=> ADP + dTMP  (cytosol)
   Genes: peg.2302

15. Thymidylate 5'-phosphohydrolase, EC 3.1.3.5
   H2O + dTMP => Phosphate + H+ + Thymidine  (cytosol)
   Genes: peg.2627

16. Thymidine:orthophosphate deoxyribosyltransferase, EC 2.4.2.4
   Phosphate + H+ + Thymidine <=> Thymine + deoxyribose-1-phosphate  (cytosol)
   Genes: peg.1383

17. deoxyuridine:orthophosphate 2-deoxy-D-ribosyltransferase, EC 2.4.2.1
   Phosphate + H+ + Deoxyuridine <=> Uracil + deoxyribose-1-phosphate  (cytosol)
   Genes: peg.220 or peg.238

18. UMP:pyrophosphate phosphoribosyltransferase, EC 2.4.2.9
   Uracil + PRPP => PPi + UMP  (cytosol)
   Genes: peg.1097

19. Uridine 5'-monophosphate phosphohydrolase, EC 3.1.3.5
   H2O + UMP => Phosphate + H+ + Uridine  (cytosol)
   Genes: peg.2627

20. ATP:uridine 5'-phosphotransferase, EC 2.7.1.48
   ATP + Uridine <=> ADP + UMP  (cytosol)
   Genes: peg.1693 or peg.688

21. ITP:uridine 5'-phosphotransferase, EC 2.7.1.48
   ITP + Uridine <=> IDP + UMP  (cytosol)
   Genes: peg.1693 or peg.688

22. ATP:nucleoside-diphosphate phosphatransferase, EC 2.7.4.6
   ATP + IDP <=> ADP + ITP  (cytosol)
   Genes: peg.369

23. GTP:uridine 5'-phosphotransferase, EC 2.7.1.48
   GTP + Uridine <=> GDP + UMP  (cytosol)
   Genes: peg.1693 or peg.688

24. TRDR, EC 1.8.1.9
   NADPH + H+ + trdox <=> NADP + trdrd  (cytosol)
   Genes: peg.596

25. ATP:CMP phosphotransferase, EC 2.7.4.14
   ATP + dCMP <=> ADP + dCDP  (cytosol)
   Genes: peg.224

26. ATP:nucleoside-diphosphate phosphatransferase, EC 2.7.4.6
   ATP + dCDP <=> ADP + dCTP  (cytosol)
   Genes: peg.369

27. dCTP aminohydrolase, EC 3.5.4.13
   H2O + H+ + dCTP => NH3 + dUTP  (cytosol)
   Genes: peg.2894

28. ATP:nucleoside-diphosphate phosphatransferase, EC 2.7.4.6
   ATP + dUDP <=> ADP + dUTP  (cytosol)
   Genes: peg.369

29. Cytidine-5'-monophosphate phosphohydrolase, EC 3.1.3.5
   H2O + CMP => Phosphate + H+ + Cytidine  (cytosol)
   Genes: peg.2627

30. GTP:cytidine 5'-phosphotransferase, EC 2.7.1.48
   GTP + Cytidine <=> GDP + CMP  (cytosol)
   Genes: peg.1693 or peg.688

31. Cytidine aminohydrolase, EC 3.5.4.5
   H2O + H+ + Cytidine => NH3 + Uridine  (cytosol)
   Genes: peg.239

32. ATP:cytidine 5'-phosphotransferase, EC 2.7.1.48
   ATP + Cytidine <=> ADP + CMP  (cytosol)
   Genes: peg.1693 or peg.688